Biosynthesis of nucleotide sugars - Ruegeria sp. THAF33
KEGG pathway rut01250
Organism: Ruegeria sp. THAF33 (Prokaryotes > Bacteria > Alphaproteobacteria > Ruegeria)
Derived from the reference map by orthology, which does not show that the pathway is active here.
Class: Pathway map

UDP-MurNAc biosynthesis, Fru-6P => UDP-MurNAc (module M00995, complete in this genome):
1. D-Fructose 6-phosphate => D-Glucosamine 6-phosphate. L-Glutamine + D-Fructose 6-phosphate <=> L-Glutamate + D-Glucosamine 6-phosphate (R00768, EC 2.6.1.16). Catalysed by glutamine---fructose-6-phosphate transaminase (isomerizing): nodM (FIU92_11090), glmS (FIU92_20520).
2. D-Glucosamine 6-phosphate => alpha-D-Glucosamine 1-phosphate. alpha-D-Glucosamine 1-phosphate <=> D-Glucosamine 6-phosphate (R02060, EC 5.4.2.10). Catalysed by phosphoglucosamine mutase: glmM (FIU92_05650).
3. alpha-D-Glucosamine 1-phosphate => N-Acetyl-alpha-D-glucosamine 1-phosphate. Acetyl-CoA + alpha-D-Glucosamine 1-phosphate <=> CoA + N-Acetyl-alpha-D-glucosamine 1-phosphate (R05332, EC 2.3.1.157). Catalysed by bifunctional UDP-N-acetylglucosamine pyrophosphorylase / glucosamine-1-phosphate N-acetyltransferase: glmU (FIU92_11085).
4. N-Acetyl-alpha-D-glucosamine 1-phosphate => UDP-N-acetyl-alpha-D-glucosamine. UTP + N-Acetyl-alpha-D-glucosamine 1-phosphate <=> Diphosphate + UDP-N-acetyl-alpha-D-glucosamine (R00416, EC 2.7.7.23). Catalysed by bifunctional UDP-N-acetylglucosamine pyrophosphorylase / glucosamine-1-phosphate N-acetyltransferase: glmU.
5. UDP-N-acetyl-alpha-D-glucosamine => UDP-N-acetyl-3-(1-carboxyvinyl)-D-glucosamine. Phosphoenolpyruvate + UDP-N-acetyl-alpha-D-glucosamine <=> UDP-N-acetyl-3-(1-carboxyvinyl)-D-glucosamine + Orthophosphate (R00660, EC 2.5.1.7). Catalysed by UDP-N-acetylglucosamine 1-carboxyvinyltransferase: murA (FIU92_12320).
6. UDP-N-acetyl-3-(1-carboxyvinyl)-D-glucosamine => UDP-N-acetylmuramate. UDP-N-acetylmuramate + NAD+ <=> UDP-N-acetyl-3-(1-carboxyvinyl)-D-glucosamine + NADH + H+ (R03191, EC 1.3.1.98). Catalysed by UDP-N-acetylmuramate dehydrogenase: murB (FIU92_11360). Alternatively: UDP-N-acetylmuramate + NADP+ <=> UDP-N-acetyl-3-(1-carboxyvinyl)-D-glucosamine + NADPH + H+ (R03192, EC 1.3.1.98). Catalysed by UDP-N-acetylmuramate dehydrogenase: murB.

dTDP-L-Rha biosynthesis, Glc-1P => dTDP-L-Rha (module M00793, complete in this genome):
1. D-Glucose 1-phosphate => dTDP-glucose. dTTP + D-Glucose 1-phosphate <=> Diphosphate + dTDP-glucose (R02328, EC 2.7.7.24). Catalysed by glucose-1-phosphate thymidylyltransferase: rmlA2 (FIU92_20255).
2. dTDP-glucose => dTDP-4-oxo-6-deoxy-D-glucose. dTDP-glucose <=> dTDP-4-oxo-6-deoxy-D-glucose + H2O (R06513, EC 4.2.1.46). Catalysed by dTDP-glucose 4,6-dehydratase: rfbB (FIU92_20265).
3. dTDP-4-oxo-6-deoxy-D-glucose <=> dTDP-4-dehydro-beta-L-rhamnose (R06514, EC 5.1.3.13). Catalysed by dTDP-4-dehydrorhamnose 3,5-epimerase: rfbC (FIU92_20270).
4. dTDP-4-dehydro-beta-L-rhamnose => dTDP-L-rhamnose. dTDP-L-rhamnose + NADP+ <=> dTDP-4-dehydro-beta-L-rhamnose + NADPH + H+ (R02777, EC 1.1.1.133). Catalysed by dTDP-4-dehydrorhamnose reductase: rfbD (FIU92_20260).

GDP-Man biosynthesis, Fru-6P => GDP-Man (module M01000, complete in this genome):
1. D-Fructose 6-phosphate <=> D-Mannose 6-phosphate. D-Mannose 6-phosphate <=> D-Fructose 6-phosphate (R00772, EC 5.3.1.8). Catalysed by mannose-1-phosphate guanylyltransferase / mannose-6-phosphate isomerase: algA (FIU92_20395).
2. D-Mannose 6-phosphate <=> D-Mannose 1-phosphate (R01818, EC 5.4.2.8). Catalysed by phosphomannomutase / phosphoglucomutase: algC (FIU92_12750).
3. D-Mannose 1-phosphate => GDP-mannose. GTP + D-Mannose 1-phosphate <=> Diphosphate + GDP-mannose (R00885, EC 2.7.7.13). Catalysed by mannose-1-phosphate guanylyltransferase / mannose-6-phosphate isomerase: algA.

UDP-GlcA/GalA biosynthesis, UDP-Glc => UDP-GlcA => UDP-GalA (module M00999, complete in this genome):
1. UDP-glucose => UDP-glucuronate. UDP-glucose + H2O + 2 NAD+ <=> UDP-glucuronate + 2 NADH + 2 H+ (R00286, EC 1.1.1.22). Catalysed by UDPglucose 6-dehydrogenase: tuaD (FIU92_20645).
2. UDP-glucuronate <=> UDP-D-galacturonate (R01385, EC 5.1.3.6). Catalysed by UDP-glucuronate 4-epimerase: FIU92_18675.

CMP-KDO biosynthesis, ribulose-5P => CMP-KDO (module M00063, partly present):
1. D-Ribulose 5-phosphate => D-Arabinose 5-phosphate. D-Arabinose 5-phosphate <=> D-Ribulose 5-phosphate (R01530, EC 5.3.1.13). Catalysed by arabinose-5-phosphate isomerase: kdsD1 (FIU92_17315).
2. D-Arabinose 5-phosphate => 3-Deoxy-D-manno-octulosonate 8-phosphate. 3-Deoxy-D-manno-octulosonate 8-phosphate + Orthophosphate <=> Phosphoenolpyruvate + D-Arabinose 5-phosphate + H2O (R03254, EC 2.5.1.55). Catalysed by 2-dehydro-3-deoxyphosphooctonate aldolase (KDO 8-P synthase): kdsA (FIU92_12745).
3. 3-Deoxy-D-manno-octulosonate 8-phosphate => 3-Deoxy-D-manno-octulosonate. Reaction R03350. No gene is listed for this step.
4. 3-Deoxy-D-manno-octulosonate => CMP-3-deoxy-D-manno-octulosonate. CTP + 3-Deoxy-D-manno-octulosonate <=> Diphosphate + CMP-3-deoxy-D-manno-octulosonate (R03351, EC 2.7.7.38). Catalysed by 3-deoxy-manno-octulosonate cytidylyltransferase (CMP-KDO synthetase): kdsB (FIU92_16275).

UDP-MurNAc biosynthesis, anhMurNAc => UDP-MurNAc (module M00996, partly present):
1. 1,6-Anhydro-N-acetyl-beta-muramate => N-Acetylmuramic acid 6-phosphate. ATP + 1,6-Anhydro-N-acetyl-beta-muramate + H2O <=> ADP + N-Acetylmuramic acid 6-phosphate (R12755, EC 2.7.1.170). Catalysed by anhydro-N-acetylmuramic acid kinase: anmK (FIU92_08985).
2. N-Acetylmuramic acid 6-phosphate => N-Acetylmuramate. Reaction R11785. No gene is listed for this step.
3. N-Acetylmuramate => N-Acetylmuramic acid alpha-1-phosphate. N-Acetylmuramate + ATP <=> N-Acetylmuramic acid alpha-1-phosphate + ADP (R11024, EC 2.7.1.221). Catalysed by N-acetylmuramate 1-kinase: FIU92_16575.
4. N-Acetylmuramic acid alpha-1-phosphate => UDP-N-acetylmuramate. N-Acetylmuramic acid alpha-1-phosphate + UTP <=> UDP-N-acetylmuramate + Diphosphate (R11025, EC 2.7.7.99). Catalysed by N-acetyl-alpha-D-muramate 1-phosphate uridylyltransferase: FIU92_16570.

UDP-Glc biosynthesis, Glc => UDP-Glc (module M00549, partly present):
1. alpha-D-Glucose => alpha-D-Glucose 6-phosphate. Reaction R01786 or R02189. No gene is listed for this step.
2. alpha-D-Glucose 6-phosphate => D-Glucose 1-phosphate. D-Glucose 1-phosphate <=> alpha-D-Glucose 6-phosphate (R00959, EC 5.4.2.2). Catalysed by phosphomannomutase / phosphoglucomutase: algC.
3. D-Glucose 1-phosphate => UDP-glucose. UTP + D-Glucose 1-phosphate <=> Diphosphate + UDP-glucose (R00289, EC 2.7.7.9). Catalysed by UTP--glucose-1-phosphate uridylyltransferase: gtaB (FIU92_20390).

Further reactions:
- UDP-N-acetyl-2-amino-2-deoxy-D-glucuronate => UDP-2-acetamido-2-deoxy-alpha-D-ribo-hex-3-uluronate. UDP-N-acetyl-2-amino-2-deoxy-D-glucuronate + NAD+ <=> UDP-2-acetamido-2-deoxy-alpha-D-ribo-hex-3-uluronate + NADH + H+ (R10140, EC 1.1.1.335). Catalysed by UDP-N-acetyl-2-amino-2-deoxyglucuronate dehydrogenase: pht2 (FIU92_10720).
- UDP-glucuronate => UDP-D-xylose. UDP-glucuronate <=> UDP-D-xylose + CO2 (R01384, EC 4.1.1.35). Catalysed by UDP-glucuronate decarboxylase: FIU92_04885.
- UDP-glucose <=> UDP-alpha-D-galactose (R00291, EC 5.1.3.2). Catalysed by UDP-glucose 4-epimerase: galE1 (FIU92_12605), galE2 (FIU92_16280).
- alpha-D-Glucose 6-phosphate <=> D-Fructose 6-phosphate (R13199, EC 5.3.1.9). Catalysed by glucose-6-phosphate isomerase: pgi (FIU92_08375).
- N-Acetyl-D-glucosamine => N-Acetyl-alpha-D-glucosamine 1-phosphate. N-Acetyl-D-glucosamine + ATP <=> N-Acetyl-alpha-D-glucosamine 1-phosphate + ADP (R08968, EC 2.7.1.162, 2.7.1.-). Catalysed by N-acetylmuramate 1-kinase: FIU92_16575.
- D-Fructose => D-Fructose 6-phosphate. ATP + D-Fructose <=> ADP + D-Fructose 6-phosphate (R00760, EC 2.7.1.4). Catalysed by fructokinase: kdgK2 (FIU92_18945).

Modules complete in this genome:
- dTDP-L-Rha biosynthesis, Glc-1P => dTDP-L-Rha (M00793)
- UDP-GlcNAc biosynthesis, prokaryotes, Fru-6P => UDP-GlcNAc (M00909)
- UDP-MurNAc biosynthesis, Fru-6P => UDP-MurNAc (M00995)
- UDP-GlcA/GalA biosynthesis, UDP-Glc => UDP-GlcA => UDP-GalA (M00999)
- GDP-Man biosynthesis, Fru-6P => GDP-Man (M01000)
